bin13.mdl (vicru93/Community-scale-metabolic-modelling-in-AD): Folate biosynthesis
Organism: an organism or community that the file does not name
3 reactions and 3 genes.
The model file names no subsystems; reactions are grouped by the subsystem or pathway that their identifiers have in BiGG, VMH, KEGG or MetaCyc, so a group may be only a fragment of its pathway.

1. 2,5-Diaminopyrimidine nucleoside triphosphate mutase (rxn03421_c0), EC 3.5.4.16
   2,5-Diaminopyrimidine nucleoside triphosphate <=> 2,5-Diamino-6-(5'-triphosphoryl-3',4'-trihydroxy-2'-oxopentyl)- amino-4-oxopyrimidine  (cytosol)
   Genes: bin13.fa_assembly.RAST.CDS.1344 and bin13.fa_assembly.RAST.CDS.1344_mRNA

2. 7,8-dihydropteroate:L-glutamate ligase (ADP-forming) (rxn01603_c0), EC 6.3.2.12, 6.3.2.17
   ATP + L-Glutamate + Dihydropteroate => ADP + Phosphate + H+ + Dihydrofolate  (cytosol)
   Genes: bin13.fa_assembly.RAST.CDS.559

3. Tetrahydrofolate:L-glutamate gamma-ligase (ADP-forming) (rxn00689_c0), EC 6.3.2.17
   ATP + L-Glutamate + Tetrahydrofolate => ADP + Phosphate + H+ + THF-L-glutamate  (cytosol)
   Genes: bin13.fa_assembly.RAST.CDS.559

Genes: bin13.fa_assembly.RAST.CDS.1344, bin13.fa_assembly.RAST.CDS.1344_mRNA, bin13.fa_assembly.RAST.CDS.559